Amino sugar and nucleotide sugar metabolism in Aggregatibacter aphrophilus (strain NJ8700)
Subsystem of Path2Models BMID000000140465, a genome-scale metabolic model of Aggregatibacter aphrophilus (strain NJ8700). It holds 35 reactions and 54 genes.
The model assigns no subsystems; reactions are grouped by the KEGG pathway of their KEGG reaction, so a group may be only a fragment of its pathway. Arrows are two-way because the pipeline did not curate directions.

- alpha-D-mannose 1-phosphate(2-) ⇌ D-mannopyranose 6-phosphate(2-) in the intracellular. D-mannose 6-phosphate 1,6-phosphomutase (EC 5.4.2.8), encoded by NT05HA_2108 or MetaCyc_GHVL_1750_MONOMER or MetaCyc_GHVL_2070_MONOMER. KEGG R01818.
- 2 H(+) + D-mannopyranose 6-phosphate(2-) + Protein histidine ⇌ D-mannopyranose + Protein N(pi)-phospho-L-histidine in the intracellular. Protein-N(pai)-phosphohistidine:sugar N(pai)-phosphotransferase (EC 2.7.1.69), encoded by NT05HA_1667 or NT05HA_1668 or NT05HA_1669. KEGG R02630.
- 2 H(+) + alpha-D-glucose 6-phosphate(2-) + Protein histidine ⇌ D-glucopyranose + Protein N(pi)-phospho-L-histidine in the intracellular. Protein-N(pai)-phosphohistidine:sugar N(pai)-phosphotransferase (EC 2.7.1.69), encoded by NT05HA_0337 or NT05HA_0405 or NT05HA_0619. KEGG R02738.
- 2 H(+) + N-acetyl-beta-muramate 6-phosphate + Protein histidine ⇌ N-acetylmuramate + Protein N(pi)-phospho-L-histidine in the intracellular. Protein-N(pai)-phosphohistidine:sugar N(pai)-phosphotransferase (EC 2.7.1.69), encoded by NT05HA_0619. KEGG R08559.
- 2 H(+) + N-acetyl-D-glucosamine 6-phosphate + Protein histidine ⇌ N-acetyl-D-glucosamine + Protein N(pi)-phospho-L-histidine in the intracellular. Protein-N(pai)-phosphohistidine:sugar N(pai)-phosphotransferase (EC 2.7.1.69), encoded by NT05HA_0540. KEGG R05199.
- H(+) + N-acetyl-D-glucosamine 6-phosphate + ADP ⇌ N-acetyl-D-glucosamine + ATP in the intracellular. D-Mannitol:NAD+ 2-oxidoreductase (EC 2.7.1.59), encoded by NT05HA_0627. KEGG R01201.
- N,N'-diacetylchitobiose + H2O ⇌ 2 N-acetyl-D-glucosamine in the intracellular. chitobiose N-acetylglucosaminohydrolase (EC 3.2.1.52), encoded by NT05HA_0109 or MetaCyc_GHVL_109_MONOMER. KEGG R00022, R06141.
- H(+) + D-mannopyranose 6-phosphate(2-) + ADP ⇌ D-mannopyranose + ATP in the intracellular. ATP:D-mannose 6-phosphotransferase (EC 2.7.1.1, 2.7.1.7), encoded by NT05HA_1667 or NT05HA_1668 or NT05HA_1669. KEGG R01326.
- beta-D-fructofuranose 6-phosphate(2-) ⇌ D-mannopyranose 6-phosphate(2-) in the intracellular. D-mannose-6-phosphate aldose-ketose-isomerase (EC 5.3.1.8), encoded by NT05HA_0403 or MetaCyc_GHVL_395_MONOMER. KEGG R00772, R01819.
- UDP-D-glucose(2-) ⇌ UDP-alpha-D-galactose in the intracellular. UDP-glucose 4-epimerase (EC 5.1.3.2), encoded by NT05HA_0455 or MetaCyc_GHVL_446_MONOMER. KEGG R00291.
- alpha-D-galactose 1-phosphate(2-) + UDP-D-glucose(2-) ⇌ alpha-D-glucose 1-phosphate(2-) + UDP-alpha-D-galactose in the intracellular. UDP-glucose:alpha-D-galactose-1-phosphate uridylyltransferase (EC 2.7.7.12), encoded by NT05HA_1259 or MetaCyc_GHVL_1224_MONOMER. KEGG R00955.
- H(+) + diphosphate(3-) + UDP-D-glucose(2-) ⇌ H(+) + UTP (3-) + alpha-D-glucose 1-phosphate(2-) in the intracellular. UTP:alpha-D-glucose-1-phosphate uridylyltransferase (EC 2.7.7.9), encoded by NT05HA_1786 or MetaCyc_GHVL_1749_MONOMER. KEGG R00289.
- H(+) + ATP + alpha-D-glucose 1-phosphate(2-) ⇌ diphosphate(3-) + ADP-D-glucose in the intracellular. ATP:alpha-D-glucose-1-phosphate adenylyltransferase (EC 2.7.7.27), encoded by NT05HA_0752 or MetaCyc_GHVL_733_MONOMER. KEGG R00948.
- H(+) + diphosphate(3-) + UDP-N-acetyl-alpha-D-glucosamine(2-) ⇌ H(+) + UTP (3-) + N-acetyl-alpha-D-glucosamine 1-phosphate(2-) in the intracellular. UTP:N-acetyl-alpha-D-glucosamine-1-phosphate uridylyltransferase (EC 2.7.7.23), encoded by NT05HA_1897 or MetaCyc_GHVL_1688_MONOMER or MetaCyc_GHVL_1858_MONOMER. KEGG R00416.
- H(+) + CoA + N-acetyl-alpha-D-glucosamine 1-phosphate(2-) ⇌ acetyl-CoA(4-) + alpha-D-glucosamine 1-phosphate(1-) in the intracellular. Acetyl-CoA:D-glucosamine-1-phosphate N-acetyltransferase (EC 2.3.1.157), encoded by NT05HA_1897 or MetaCyc_GHVL_1688_MONOMER or MetaCyc_GHVL_1858_MONOMER. KEGG R05332.
- H(+) + CoA + N-acetyl-D-glucosamine 6-phosphate ⇌ acetyl-CoA(4-) + 2-ammonio-2-deoxy-D-glucopyranose 6-phosphate(1-) in the intracellular. acetyl-CoA:D-glucosamine-6-phosphate N-acetyltransferase (EC 2.3.1.4), encoded by NT05HA_0550. KEGG R02058.
- L-glutamine zwitterion + beta-D-fructofuranose 6-phosphate(2-) ⇌ 2-ammonio-2-deoxy-D-glucopyranose 6-phosphate(1-) + L-glutamate in the intracellular. L-glutamine:D-fructose-6-phosphate isomerase (deaminating) (EC 2.6.1.16), encoded by NT05HA_1806 or NT05HA_0270 or NT05HA_0549 or MetaCyc_GHVL_1769_MONOMER or MetaCyc_GHVL_1772_MONOMER. KEGG R00768.
- H2O + 2-ammonio-2-deoxy-D-glucopyranose 6-phosphate(1-) ⇌ NH4(+) + beta-D-fructofuranose 6-phosphate(2-) in the intracellular. D-glucosamine-6-phosphate aminohydrolase (ketol isomerizing) (EC 3.5.99.6), encoded by NT05HA_0549 or NT05HA_0270 or NT05HA_1806 or MetaCyc_GHVL_536_MONOMER. KEGG R00765.
- beta-D-fructofuranose 6-phosphate(2-) ⇌ alpha-D-glucose 6-phosphate(2-) in the intracellular. alpha-D-Glucose 6-phosphate ketol-isomerase (EC 5.3.1.9), encoded by NT05HA_0682 or MetaCyc_GHVL_667_MONOMER. KEGG R02740.
- alpha-D-glucose 6-phosphate(2-) ⇌ alpha-D-glucose 1-phosphate(2-) in the intracellular. alpha-D-Glucose 1-phosphate 1,6-phosphomutase (EC 5.4.2.10, 5.4.2.2, 5.4.2.5, 5.4.2.6, 5.4.2.8), encoded by MetaCyc_GHVL_2070_MONOMER. KEGG R00959.
- H(+) + ADP + beta-D-fructofuranose 6-phosphate(2-) ⇌ beta-D-fructofuranose + ATP in the intracellular. ATP:D-fructose 6-phosphotransferase (EC 2.7.1.1, 2.7.1.4), encoded by NT05HA_0977 or MetaCyc_GHVL_948_MONOMER. KEGG R00760, R00867.
- H2O + N-acetyl-D-glucosamine 6-phosphate ⇌ acetate + 2-ammonio-2-deoxy-D-glucopyranose 6-phosphate(1-) in the intracellular. N-Acetyl-D-glucosamine-6-phosphate amidohydrolase (EC 3.5.1.25), encoded by NT05HA_0550 or MetaCyc_GHVL_537_MONOMER. KEGG R02059.
- alpha-D-glucosamine 1-phosphate(1-) ⇌ 2-ammonio-2-deoxy-D-glucopyranose 6-phosphate(1-) in the intracellular. D-Glucosamine 1-phosphate 1,6-phosphomutase (EC 5.4.2.10, 5.4.2.2), encoded by NT05HA_0992 or MetaCyc_GHVL_963_MONOMER. KEGG R02060.
- H(+) + diphosphate(3-) + UDP-alpha-D-galactose ⇌ H(+) + UTP (3-) + alpha-D-galactose 1-phosphate(2-) in the intracellular. UTP:alpha-D-galactose-1-phosphate uridylyltransferase (EC 2.7.7.10), encoded by NT05HA_1259 or MetaCyc_GHVL_1224_MONOMER. KEGG R00502.
- H(+) + alpha-D-galactose 1-phosphate(2-) + ADP ⇌ ATP + D-galactopyranose in the intracellular. ATP:D-galactose 1-phosphotransferase (EC 2.7.1.6), encoded by NT05HA_1258. KEGG R01092.
- H(+) + GTP + alpha-D-mannose 1-phosphate(2-) ⇌ diphosphate(3-) + GDP-alpha-D-mannose in the intracellular. GTP:alpha-D-mannose-1-phosphate guanylyltransferase (EC 2.7.7.13), encoded by MetaCyc_GHVL_733_MONOMER. KEGG R00885.
- UDP-N-acetyl-alpha-D-glucosamine(2-) + phosphoenolpyruvate ⇌ UDP-N-acetyl-3-O-(1-carboxylatovinyl)-alpha-D-glucosamine + phosphate in the intracellular. Phosphoenolpyruvate:UDP-N-acetyl-D-glucosamine 1-carboxyvinyl-transferase (EC 2.5.1.7), encoded by NT05HA_1444 or MetaCyc_GHVL_1409_MONOMER. KEGG R00660.
- H(+) + NADH(2-) + UDP-N-acetyl-3-O-(1-carboxylatovinyl)-alpha-D-glucosamine ⇌ UDP-N-acetyl-alpha-D-muramate + NAD(+) in the intracellular. UDP-N-acetylmuramate:NADP+ oxidoreductase (EC 1.1.1.158), encoded by NT05HA_2018. KEGG R03191.
- H2O + UDP-D-glucose(2-) + 2 NAD(+) ⇌ 3 H(+) + 2 NADH(2-) + UDP-alpha-D-glucuronate(3-) in the intracellular. UDP-glucose:NAD+ 6-oxidoreductase (EC 1.1.1.22), encoded by NT05HA_1457 or MetaCyc_GHVL_1421_MONOMER. KEGG R00286.
- H2O + 2 NAD(+) + UDP-N-acetyl-alpha-D-galactosamine ⇌ 2 H(+) + H(+) + 2 NADH(2-) + UDP-N-2-acetamido-2-deoxy-alpha-D-glucuronate in the intracellular. R06894 (EC 1.1.1.-), encoded by NT05HA_0256. KEGG R06894.
- H(+) + UDP-N-acetyl-3-O-(1-carboxylatovinyl)-alpha-D-glucosamine + NADPH ⇌ NADP(+) + UDP-N-acetyl-alpha-D-muramate in the intracellular. UDP-N-acetylmuramate:NADP+ oxidoreductase (EC 1.1.1.158), encoded by NT05HA_2018 or MetaCyc_GHVL_1981_MONOMER. KEGG R03192.
- N-acetyl-D-glucosamine 6-phosphate ⇌ N-acetyl-D-mannosamine-6-phosphate in the intracellular. N-Acetyl-D-glucosamine 6-phosphate 2-epimerase (EC 5.1.3.9), encoded by NT05HA_0545 or MetaCyc_GHVL_532_MONOMER. KEGG R02087.
- H(+) + N-acetyl-D-mannosamine-6-phosphate + ADP ⇌ ATP + N-acetyl-alpha-D-mannosamine in the intracellular. ATP:N-acyl-D-mannosamine 6-phosphotransferase (EC 2.7.1.59, 2.7.1.60), encoded by NT05HA_0546. KEGG R02705.
- pyruvate + N-acetyl-alpha-D-mannosamine ⇌ N-acetylneuraminate in the intracellular. D-Mannitol:NAD+ 2-oxidoreductase (EC 4.1.3.3), encoded by NT05HA_0548. KEGG R01811.
- (R)-lactate + N-acetyl-D-glucosamine 6-phosphate ⇌ N-acetyl-beta-muramate 6-phosphate + H2O in the intracellular. N-acetylmuramate 6-phosphate hydro-lyase (N-acetyl-D-glucosamine 6-phosphate forming) (EC 4.2.1.126), encoded by NT05HA_1895 or MetaCyc_GHVL_1856_MONOMER. KEGG R08555.